A KEGG organism pathway
Organism: Endosymbiont of Acanthamoeba sp. UWC8 (Prokaryotes > Bacteria > Alphaproteobacteria > unclassified Holosporaceae)
Projected from a reference pathway through KEGG orthologs, so not all of it need apply to this organism.

[Reaction sequence 1]
Step 1: D-Fructose 6-phosphate <=> D-Mannose 6-phosphate. D-Mannose 6-phosphate <=> D-Fructose 6-phosphate (R00772, EC 5.3.1.8). Catalysed by mannose-1-phosphate guanylyltransferase / mannose-6-phosphate isomerase: I862_07255.
Step 2: D-Mannose 6-phosphate <=> D-Mannose 1-phosphate (R01818, EC 5.4.2.8). Catalysed by phosphomannomutase: I862_02605.
Step 3: D-Mannose 1-phosphate => GDP-mannose. GTP + D-Mannose 1-phosphate <=> Diphosphate + GDP-mannose (R00885, EC 2.7.7.13). Catalysed by mannose-1-phosphate guanylyltransferase / mannose-6-phosphate isomerase: I862_07255.

[Further reactions]
* D-Fructose 1,6-bisphosphate => D-Fructose 6-phosphate. D-Fructose 1,6-bisphosphate + H2O <=> D-Fructose 6-phosphate + Orthophosphate (R00762, EC 3.1.3.11). Catalysed by fructose-1,6-bisphosphatase II / sedoheptulose-1,7-bisphosphatase: glpX (I862_02650).
* D-Fructose 1,6-bisphosphate <=> D-Glyceraldehyde 3-phosphate. D-Fructose 1,6-bisphosphate <=> Glycerone phosphate + D-Glyceraldehyde 3-phosphate (R01068, EC 4.1.2.13). Catalysed by fructose-bisphosphate aldolase, class I: I862_03435.
* D-Glyceraldehyde 3-phosphate <=> Glycerone phosphate (R01015, EC 5.3.1.1). Catalysed by triosephosphate isomerase (TIM): I862_07020.
* D-Fructose 1-phosphate <=> Glycerone phosphate + D-Glyceraldehyde (R02568, EC 4.1.2.13). Catalysed by fructose-bisphosphate aldolase, class I: I862_03435.
* D-Allose 6-phosphate <=> D-Allulose 6-phosphate (R09030, EC 5.3.1.6). Catalysed by ribose 5-phosphate isomerase B: I862_05950.

This pathway is Fructose and mannose metabolism - Endosymbiont of Acanthamoeba sp. UWC8.
KEGG pathway eaa00051
Class: Metabolism > Carbohydrate metabolism

[Modules complete in this genome]
* GDP-Man biosynthesis, Fru-6P => GDP-Man (M01000)
